Path2Models BMID000000140555: Toluene degradation
Organism: Brucella melitensis (strain M5-90)
1 reaction and 1 gene.
The model assigns no subsystems; reactions are grouped by the KEGG pathway of their KEGG reaction, so a group may be only a fragment of its pathway. Arrows are two-way because the pipeline did not curate directions.

1. Toluene,NADPH:oxogen oxidoreductase (3-hydroxylating) (MNXR15357_i), EC 1.14.13.-
   H2O + 3-phenylphenol + NADP(+) <=> H(+) + dioxygen + NADPH + toluene  (intracellular)
   Genes: BM590_A1691
   KEGG R03562